Nitrosococcus oceani ATCC 19707 (ModelSEED/ProjectNotebooks): Thiamine metabolism
Organism: Nitrosococcus oceani ATCC 19707
7 reactions and 6 genes.
The model file names no subsystems; reactions are grouped by the subsystem or pathway that their identifiers have in BiGG, VMH, KEGG or MetaCyc, so a group may be only a fragment of its pathway.

- ATP + Thiamin <-> ADP + Thiamine phosphate in the cytosol. ATP:thiamine phosphotransferase (EC 2.7.1.89), encoded by GAP.
- 4-Amino-2-methyl-5-diphosphomethylpyrimidine + 4-Methyl-5--2-phosphoethyl-thiazole + H+ <-> Thiamine phosphate + PPi in the cytosol. 2-Methyl-4-amino-5-hydroxymethylpyrimidine-diphosphate:4-methyl-5- (EC 2.5.1.3), encoded by peg_1190.
- ATP + Thiamine phosphate <-> TPP + ADP in the cytosol. ATP:thiamin-phosphate phosphotransferase (EC 2.7.4.16), encoded by peg_393.
- Pyruvate + Glyceraldehyde3-phosphate + H+ -> 1-deoxy-D-xylulose5-phosphate + CO2 in the cytosol. 1-Deoxy-D-xylulose-5-phosphate pyruvate-lyase (carboxylating) (EC 2.2.1.7), encoded by peg_2869.
- Glycine -> Iminoglycine + 3 H+ in the cytosol. glycine oxidase (EC 1.4.3.19), encoded by peg_1302.
- Toxopyrimidine + ATP <-> 4-Amino-5-phosphomethyl-2-methylpyrimidine + ADP in the cytosol. ATP:4-amino-5-hydroxymethyl-2-methylpyrimidine 5-phosphotransferase (EC 2.7.1.49), encoded by peg_700.
- ATP + 4-Amino-5-phosphomethyl-2-methylpyrimidine <-> ADP + 4-Amino-2-methyl-5-diphosphomethylpyrimidine in the cytosol. ATP:4-amino-2-methyl-5-phosphomethylpyrimidine phosphotransferase (EC 2.7.4.7), encoded by peg_700.

Genes: peg_1190, peg_393, GAP, peg_2869, peg_1302, peg_700